# Base excision repair - Lactococcus lactis subsp. cremoris NZ9000
KEGG pathway lln03410
Organism: Lactococcus lactis subsp. cremoris NZ9000 (Prokaryotes > Bacteria > Bacilli > Lactococcus)
Derived from the reference map by orthology, which does not show that the pathway is active here.
Class: Genetic Information Processing > Replication and repair

Genes:
* LLNZ_07725: putative endonuclease III (DNA repair) [K10773; EC 3.2.2.-, 4.2.99.18]
* LLNZ_01265: uracil-DNA glycosylase [K03648; EC 3.2.2.27]
* LLNZ_08855: A/G-specific adenine glycosylase [K03575; EC 3.2.2.31]
* LLNZ_01950: formamidopyrimidine-DNA glycosylase [K10563; EC 3.2.2.23, 4.2.99.18]
* LLNZ_09115: exodeoxyribonuclease A [K01142; EC 3.1.11.2]
* LLNZ_12535: DNA polymerase I [K02335; EC 2.7.7.7]
* LLNZ_03110: single strand DNA-specific exonuclease [K07462; EC 3.1.-.-]
* ligA (LLNZ_02300): NAD-dependent DNA ligase LigA [K01972; EC 6.5.1.2]
